One subsystem of 2702.331 (emmamglass/bacterialvaginosis_interactions), a genome-scale metabolic model of Gardnerella vaginalis: 8 reactions and 7 genes.
The model file names no subsystems; reactions are grouped by the subsystem or pathway that their identifiers have in BiGG, VMH, KEGG or MetaCyc, so a group may be only a fragment of its pathway.
The model names genes by KEGG entries, such as gvg:HMPREF0421_20554. These are probably homologs, not this organism's own genes.

1. Hydroxyethylthiazole Kinase, EC 2.7.1.50
   4-Methyl-5--2-hydroxyethyl-thiazole + ATP ⇌ 4-Methyl-5--2-phosphoethyl-thiazole + ADP + H+  (cytosol)
   Genes: gvg:HMPREF0421_20554 or gvh:HMPREF9231_0090

2. Hydroxymethylpyrimidine Kinase (Phosphorylating), EC 2.7.1.49
   Toxopyrimidine + ATP ⇌ ADP + H+ + 4-Amino-5-phosphomethyl-2-methylpyrimidine  (cytosol)
   Genes: gvg:HMPREF0421_20209

3. Hydroxymethylpyrimidine Phosphokinase, EC 2.7.4.7
   4-Amino-5-phosphomethyl-2-methylpyrimidine + ATP ⇌ 4-Amino-2-methyl-5-diphosphomethylpyrimidine + ADP  (cytosol)
   Genes: gvg:HMPREF0421_20209

4. glycine oxidase, EC 1.4.3.19
   Glycine → Iminoglycine + 2 H+  (cytosol)
   Genes: gvh:HMPREF9231_1298

5. Thiamin Hydrolase, EC 3.5.99.2
   Toxopyrimidine + 4-Methyl-5--2-hydroxyethyl-thiazole → H2O + Thiamin  (cytosol)
   Genes: gvh:HMPREF9231_0569

6. Thiamine Pyrophosphokinase, EC 2.7.6.2
   Thiamin + ATP ⇌ AMP + TPP + H+  (cytosol)
   Genes: gvg:HMPREF0421_21167

7. Thiamin Diphosphate Phosphohydrolase, EC 3.6.1.15
   H2O + TPP ⇌ Phosphate + H+ + Thiamine phosphate  (cytosol)
   Genes: psuu:Psuf_007680

8. Rxnqt-4191.D, EC 3.1.3.-, 3.1.3.100, 3.1.3.2
   Thiamine phosphate + H2O → Phosphate + H+ + Thiamin  (cytosol)
   Genes: psuu:Psuf_007680

Subsystem: Thiamine metabolism